L-lysine degradation V in an organism or community that the file does not name
Subsystem of GCA_001729785.1 (dienerlab/2026_strain_course), a genome-scale metabolic model of an organism or community that the file does not name. It holds 18 reactions and 10 genes.

reaction | equation | compartment | EC | gene rule | PMID
glycine:oxygen oxidoreductase (deaminating) | H2O + O2 + Glycine → H2O2 + Glyoxalate + NH3 | cytosol | 1.4.3.3, 1.4.3.19 | - | -
lysine racemase | L-Lysine ⇌ D-Lysine | cytosol | 5.1.1.10, 5.1.1.5 | CP017183_1_3485 | -
glutamine racemase | L-Glutamine ⇌ D-Glutamine | cytosol | 5.1.1.10, 5.1.1.1 | CP017183_1_1833 or CP017183_1_1899 or CP017183_1_2530 or CP017183_1_299 or CP017183_1_3485 or CP017183_1_3643 or CP017183_1_3762 | -
serine racemase | L-Serine ⇌ D-Serine | cytosol | 5.1.1.10, 5.1.1.1 | CP017183_1_1833 or CP017183_1_1899 or CP017183_1_2530 or CP017183_1_299 or CP017183_1_3485 or CP017183_1_3643 or CP017183_1_3762 | -
ornithine racemase | Ornithine ⇌ D-Ornithine | cytosol | 5.1.1.10, 5.1.1.1 | CP017183_1_1833 or CP017183_1_1899 or CP017183_1_2530 or CP017183_1_299 or CP017183_1_3485 or CP017183_1_3643 or CP017183_1_3762 | -
D-Ornithine:oxygen oxidoreductase (deaminating) | H2O + O2 + D-Ornithine → H2O2 + NH3 + 2-Oxo-5-aminovalerate | cytosol | 1.4.3.3, 1.4.3.19 | - | -
2-Amino-3-mercaptopropionic acid racemase | L-Cysteine ⇌ D-Cysteine | cytosol | 5.1.1.10, 5.1.1.1 | CP017183_1_1833 or CP017183_1_1899 or CP017183_1_2530 or CP017183_1_299 or CP017183_1_3485 or CP017183_1_3643 or CP017183_1_3762 | -
D-Proline:oxygen oxidoreductase (deaminating) | O2 + D-Proline → H+ + H2O2 + 1-Pyrroline-2-carboxylate | cytosol | 1.4.3.3, 1.4.3.19 | - | -
D-Arginine:oxygen oxidoreductase (deaminating) | H2O + O2 + D-Arginine → H2O2 + NH3 + 2-Oxo-5-guanidinopentanoate | cytosol | 1.4.3.3, 1.4.3.19 | - | -
L-2-Aminoadipate-6-semialdehyde:NAD(P)+ 6-oxidoreductase | PPi + alpha-Aminoadipoyl-C6-AMP → ATP + L-2-Aminoadipate | cytosol | 1.2.1.31 | CP017183_1_1118 | -
L-2-Aminoadipate:2-oxoglutarate aminotransferase | 2-Oxoglutarate + L-2-Aminoadipate ⇌ L-Glutamate + 2-Oxoadipate | cytosol | 2.6.1.39 | CP017183_1_3307 or CP017183_1_4037 | -
L-2-Aminoadipate-6-semialdehyde:NAD+ 6-oxidoreductase | H2O + NAD + 2-Aminoadipate 6-semialdehyde ⇌ 2 H+ + NADH + L-2-Aminoadipate | cytosol | 1.2.1.31 | CP017183_1_1118 | -
L-2-Aminoadipate-6-semialdehyde:NADP+ 6-oxidoreductase | H2O + NADP + 2-Aminoadipate 6-semialdehyde ⇌ 2 H+ + NADPH + L-2-Aminoadipate | cytosol | 1.2.1.31 | CP017183_1_1118 | -
cis-4-Hydroxy-D-proline:oxygen oxidoreductase (deaminating) | O2 + cis-4-Hydroxy-D-proline → H+ + H2O2 + 1-Pyrroline-4-hydroxy-2-carboxylate | cytosol | 1.4.3.3, 1.4.3.19 | - | -
D-alanine:oxygen oxidoreductase (deaminating) | H2O + O2 + D-Alanine → Pyruvate + H2O2 + NH3 | cytosol | 1.4.3.3, 1.4.3.19 | - | -
cephalosporin C:oxygen oxidoreductase (deaminating) | H2O + O2 + Cephalosporin C → H2O2 + NH3 + 7-(5-Carboxyl-5-oxopentanyl)aminocephalosporinate | cytosol | 1.4.3.3, 1.4.3.19 | - | -
amino-acid racemase | L-Amino acid ⇌ D-Amino acid | cytosol | 5.1.1.10, 5.1.1.1 | CP017183_1_1833 or CP017183_1_1899 or CP017183_1_2530 or CP017183_1_299 or CP017183_1_3485 or CP017183_1_3643 or CP017183_1_3762 | -
D-Amino-acid:oxygen oxidoreductase (deaminating) | H2O + H+ + O2 + D-Amino acid → H2O2 + NH3 + 2-Oxo acid | cytosol | 1.4.3.3, 1.4.3.19 | - | -